Pathway: Microbial metabolism in diverse environments - Streptococcus agalactiae ILRI112
KEGG pathway sagr01120
Organism: Streptococcus agalactiae ILRI112 (Prokaryotes > Bacteria > Bacilli > Streptococcus)
Derived from the reference map by orthology, which does not show that the pathway is active here.
Class: Pathway map

Pentose phosphate pathway, non-oxidative phase, fructose-6P => ribose-5P (module M00007, complete in this genome)
1) D-Fructose 6-phosphate + D-Glyceraldehyde 3-phosphate <=> D-Erythrose 4-phosphate + D-Xylulose 5-phosphate (R01067, EC 2.2.1.1). Catalysed by transketolase: SAIL_2650, SAIL_2660, SAIL_3480.
2) D-Erythrose 4-phosphate + D-Fructose 6-phosphate <=> Sedoheptulose 7-phosphate + D-Glyceraldehyde 3-phosphate. Sedoheptulose 7-phosphate + D-Glyceraldehyde 3-phosphate <=> D-Erythrose 4-phosphate + D-Fructose 6-phosphate (R08575, EC 2.2.1.2). Catalysed by transaldolase: SAIL_18740.
3) Sedoheptulose 7-phosphate + D-Glyceraldehyde 3-phosphate <=> D-Ribose 5-phosphate + D-Xylulose 5-phosphate (R01641, EC 2.2.1.1). Catalysed by transketolase: SAIL_2650, SAIL_2660, SAIL_3480.
4) D-Xylulose 5-phosphate <=> D-Ribulose 5-phosphate. D-Ribulose 5-phosphate <=> D-Xylulose 5-phosphate (R01529, EC 5.1.3.1). Catalysed by ribulose-phosphate 3-epimerase: SAIL_18340.
5) D-Ribulose 5-phosphate <=> D-Ribose 5-phosphate. D-Ribose 5-phosphate <=> D-Ribulose 5-phosphate (R01056, EC 5.3.1.6). Catalysed by ribose 5-phosphate isomerase A: SAIL_13010.

Ascorbate degradation, ascorbate => D-xylulose-5P (module M00550, complete in this genome)
1) Ascorbate <=> L-Ascorbate 6-phosphate. Protein N(pi)-phospho-L-histidine + Ascorbate <=> Protein histidine + L-Ascorbate 6-phosphate (R07671, EC 2.7.1.194). Catalysed by ascorbate PTS system EIIA or EIIAB component: SAIL_18780; ascorbate PTS system EIIB component: SAIL_18790, SAIL_2630; ascorbate PTS system EIIC component: SAIL_18800, SAIL_2640.
2) L-Ascorbate 6-phosphate <=> 3-Dehydro-L-gulonate 6-phosphate. L-Ascorbate 6-phosphate + H2O <=> 3-Dehydro-L-gulonate 6-phosphate (R07677, EC 3.1.1.-). Catalysed by L-ascorbate 6-phosphate lactonase: SAIL_18630.
3) 3-Dehydro-L-gulonate 6-phosphate <=> L-Xylulose 5-phosphate. 3-Dehydro-L-gulonate 6-phosphate + H+ <=> L-Xylulose 5-phosphate + CO2 (R07125, EC 4.1.1.85). Catalysed by 3-dehydro-L-gulonate-6-phosphate decarboxylase: SAIL_18770.
4) L-Xylulose 5-phosphate <=> L-Ribulose 5-phosphate. L-Ribulose 5-phosphate <=> L-Xylulose 5-phosphate (R03244, EC 5.1.3.22). Catalysed by L-ribulose-5-phosphate 3-epimerase: SAIL_18760.
5) L-Ribulose 5-phosphate <=> D-Xylulose 5-phosphate (R05850, EC 5.1.3.4). Catalysed by L-ribulose-5-phosphate 4-epimerase: SAIL_18750.

Phosphate acetyltransferase-acetate kinase pathway, acetyl-CoA => acetate (module M00579, complete in this genome)
1) Acetyl-CoA <=> Acetyl phosphate. Acetyl-CoA + Orthophosphate <=> CoA + Acetyl phosphate (R00230, EC 2.3.1.8). Catalysed by phosphate acetyltransferase: SAIL_12040.
2) Acetyl phosphate <=> Acetate. ATP + Acetate <=> ADP + Acetyl phosphate (R00315, EC 2.7.2.1). Catalysed by acetate kinase: SAIL_2370.

Reductive pentose phosphate cycle (Calvin cycle) (module M00165, partly present)
1) CO2 + D-Ribulose 1,5-bisphosphate <=> 3-Phospho-D-glycerate. Reaction R00024. No gene is listed for this step.
2) 3-Phospho-D-glycerate <=> 3-Phospho-D-glyceroyl phosphate. ATP + 3-Phospho-D-glycerate <=> ADP + 3-Phospho-D-glyceroyl phosphate (R01512, EC 2.7.2.3). Catalysed by phosphoglycerate kinase: SAIL_18240.
3) 3-Phospho-D-glyceroyl phosphate <=> D-Glyceraldehyde 3-phosphate. D-Glyceraldehyde 3-phosphate + Orthophosphate + NAD+ <=> 3-Phospho-D-glyceroyl phosphate + NADH + H+ (R01061, EC 1.2.1.12). Catalysed by glyceraldehyde 3-phosphate dehydrogenase (phosphorylating): SAIL_18260.
4) D-Glyceraldehyde 3-phosphate <=> Glycerone phosphate (R01015, EC 5.3.1.1). Catalysed by triosephosphate isomerase (TIM): SAIL_9070.
5) D-Glyceraldehyde 3-phosphate + Glycerone phosphate <=> D-Fructose 1,6-bisphosphate. D-Fructose 1,6-bisphosphate <=> Glycerone phosphate + D-Glyceraldehyde 3-phosphate (R01068, EC 4.1.2.13). Catalysed by fructose-bisphosphate aldolase, class II: SAIL_1890.
6) D-Fructose 1,6-bisphosphate <=> D-Fructose 6-phosphate. D-Fructose 1,6-bisphosphate + H2O <=> D-Fructose 6-phosphate + Orthophosphate (R00762, EC 3.1.3.11). Catalysed by fructose-1,6-bisphosphatase III: SAIL_6350.
7) D-Fructose 6-phosphate + D-Glyceraldehyde 3-phosphate <=> D-Erythrose 4-phosphate + D-Xylulose 5-phosphate. Reaction R01067 (SAIL_2650, SAIL_2660, SAIL_3480), as in step 1 of module M00007.
8) D-Erythrose 4-phosphate + Glycerone phosphate <=> Sedoheptulose 1,7-bisphosphate. Sedoheptulose 1,7-bisphosphate <=> Glycerone phosphate + D-Erythrose 4-phosphate (R01829, EC 4.1.2.13). Catalysed by fructose-bisphosphate aldolase, class II: SAIL_1890.
9) From the product of step 7: D-Erythrose 4-phosphate + D-Fructose 6-phosphate <=> Sedoheptulose 7-phosphate + D-Glyceraldehyde 3-phosphate. Reaction R08575 (SAIL_18740), as in step 2 of module M00007.
10) From the product of step 8: Sedoheptulose 1,7-bisphosphate <=> Sedoheptulose 7-phosphate. Reaction R01845. No gene is listed for this step.
11) Sedoheptulose 7-phosphate + D-Glyceraldehyde 3-phosphate <=> D-Ribose 5-phosphate + D-Xylulose 5-phosphate. Reaction R01641 (SAIL_2650, SAIL_2660, SAIL_3480), as in step 3 of module M00007.
12) D-Ribose 5-phosphate <=> D-Ribulose 5-phosphate. Reaction R01056 (SAIL_13010), as in step 5 of module M00007.
13) From the product of step 11: D-Xylulose 5-phosphate <=> D-Ribulose 5-phosphate. Reaction R01529 (SAIL_18340), as in step 4 of module M00007.
14) D-Ribulose 5-phosphate <=> D-Ribulose 1,5-bisphosphate. Reaction R01523. No gene is listed for this step.

Pentose phosphate pathway (Pentose phosphate cycle) (module M00004, partly present)
1) beta-D-Glucose 6-phosphate <=> D-Glucono-1,5-lactone 6-phosphate. Reaction R02736 or R10907. No gene is listed for this step.
2) D-Glucono-1,5-lactone 6-phosphate <=> 6-Phospho-D-gluconate. Reaction R02035. No gene is listed for this step.
3) 6-Phospho-D-gluconate <=> D-Ribulose 5-phosphate. Reaction R01528 or R10221. No gene is listed for this step.
4) D-Ribulose 5-phosphate <=> D-Xylulose 5-phosphate. Reaction R01529 (SAIL_18340), as in step 4 of module M00007.
5) From the product of step 3: D-Ribulose 5-phosphate <=> D-Ribose 5-phosphate. Reaction R01056 (SAIL_13010), as in step 5 of module M00007.
6) D-Ribose 5-phosphate + D-Xylulose 5-phosphate <=> Sedoheptulose 7-phosphate + D-Glyceraldehyde 3-phosphate. Reaction R01641 (SAIL_2650, SAIL_2660, SAIL_3480), as in step 3 of module M00007.
7) Sedoheptulose 7-phosphate + D-Glyceraldehyde 3-phosphate <=> D-Erythrose 4-phosphate + D-Fructose 6-phosphate. Reaction R08575 (SAIL_18740), as in step 2 of module M00007.
8) D-Erythrose 4-phosphate + D-Xylulose 5-phosphate <=> D-Fructose 6-phosphate + D-Glyceraldehyde 3-phosphate. Reaction R01067 (SAIL_2650, SAIL_2660, SAIL_3480), as in step 1 of module M00007.
9) D-Fructose 6-phosphate <=> alpha-D-Glucose 6-phosphate. alpha-D-Glucose 6-phosphate <=> D-Fructose 6-phosphate (R13199, EC 5.3.1.9). Catalysed by glucose-6-phosphate isomerase: SAIL_4850.
10) alpha-D-Glucose 6-phosphate <=> beta-D-Glucose 6-phosphate (R02739, EC 5.3.1.9). Catalysed by glucose-6-phosphate isomerase: SAIL_4850.

Semi-phosphorylative Entner-Doudoroff pathway, gluconate => glycerate-3P (module M00308, partly present)
1) D-Gluconic acid <=> 2-Dehydro-3-deoxy-D-gluconate. Reaction R01538. No gene is listed for this step.
2) 2-Dehydro-3-deoxy-D-gluconate <=> 2-Dehydro-3-deoxy-6-phospho-D-gluconate. ATP + 2-Dehydro-3-deoxy-D-gluconate <=> ADP + 2-Dehydro-3-deoxy-6-phospho-D-gluconate (R01541, EC 2.7.1.45). Catalysed by 2-dehydro-3-deoxygluconokinase: SAIL_19220, SAIL_8420.
3) 2-Dehydro-3-deoxy-6-phospho-D-gluconate <=> D-Glyceraldehyde 3-phosphate + Pyruvate (R05605, EC 4.1.2.14). Catalysed by 2-dehydro-3-deoxyphosphogluconate aldolase / (4S)-4-hydroxy-2-oxoglutarate aldolase: SAIL_19230, SAIL_8450.
4) D-Glyceraldehyde 3-phosphate <=> 3-Phospho-D-glyceroyl phosphate. Reaction R01061 (SAIL_18260), as in step 3 of module M00165.
5) 3-Phospho-D-glyceroyl phosphate <=> 3-Phospho-D-glycerate. Reaction R01512 (SAIL_18240), as in step 2 of module M00165.

C4-dicarboxylic acid cycle, NADP - malic enzyme type (module M00172, partly present)
1) Phosphoenolpyruvate <=> Oxaloacetate. Orthophosphate + Oxaloacetate <=> H2O + Phosphoenolpyruvate + CO2 (R00345, EC 4.1.1.31). Catalysed by phosphoenolpyruvate carboxylase: SAIL_9040.
2) Oxaloacetate <=> (S)-Malate. Reaction R00343. No gene is listed for this step.
3) (S)-Malate <=> Pyruvate + CO2. Reaction R00216. No gene is listed for this step.
4) Pyruvate <=> Phosphoenolpyruvate. ATP + Pyruvate + Orthophosphate <=> AMP + Phosphoenolpyruvate + Diphosphate (R00206, EC 2.7.9.1). Catalysed by pyruvate, orthophosphate dikinase: SAIL_17240.

Further reactions
  Acetyl-CoA <=> Malonyl-CoA. ATP + Acetyl-CoA + HCO3- <=> ADP + Orthophosphate + Malonyl-CoA (R00742, EC 6.4.1.2). Catalysed by acetyl-CoA carboxylase, biotin carboxylase subunit: SAIL_4310; acetyl-CoA carboxylase carboxyl transferase subunit alpha: SAIL_4330; acetyl-CoA carboxylase carboxyl transferase subunit beta: SAIL_4320; acetyl-CoA carboxylase biotin carboxyl carrier protein: SAIL_4290.
  (S)-3-Hydroxybutanoyl-CoA <=> Acetoacetyl-CoA. (S)-3-Hydroxybutanoyl-CoA + NAD+ <=> Acetoacetyl-CoA + NADH + H+ (R01975, EC 1.1.1.35). Catalysed by 3-hydroxyacyl-CoA dehydrogenase: 3-hydroxybutyryl-CoA dehydrogenase (SAIL_17270).
  Acetoacetyl-CoA <=> Acetyl-CoA. 2 Acetyl-CoA <=> CoA + Acetoacetyl-CoA (R00238, EC 2.3.1.9). Catalysed by acetyl-CoA C-acetyltransferase: SAIL_5830.
  Catechol <=> 2-Hydroxymuconate semialdehyde. Catechol + Oxygen <=> 2-Hydroxymuconate semialdehyde (R00816, EC 1.13.11.2). Catalysed by catechol 2,3-dioxygenase: SAIL_20840.
  2-Hydroxymuconate <=> gamma-Oxalocrotonate (R03966, EC 5.3.2.6). Catalysed by 4-oxalocrotonate tautomerase: 4-oxalocrotonate tautomerase (SAIL_11920).
  Acetaldehyde <=> Acetyl-CoA. Acetaldehyde + CoA + NAD+ <=> Acetyl-CoA + NADH + H+ (R00228, EC 1.2.1.10). Catalysed by acetaldehyde dehydrogenase / alcohol dehydrogenase: Alcohol dehydrogenase (SAIL_900).
  4-Methylcatechol <=> 2-Hydroxy-5-methyl-cis,cis-muconic semialdehyde. 4-Methylcatechol + Oxygen <=> 2-Hydroxy-5-methyl-cis,cis-muconic semialdehyde (R05295, EC 1.13.11.2). Catalysed by catechol 2,3-dioxygenase: SAIL_20840.
  2-Hydroxy-5-methyl-cis,cis-muconate <=> 2-Oxo-5-methyl-cis-muconate (R05389, EC 5.3.2.6). Catalysed by 4-oxalocrotonate tautomerase: 4-oxalocrotonate tautomerase.
  2-Oxoglutarate <=> L-Glutamate. L-Glutamate + NADP+ + H2O <=> 2-Oxoglutarate + Ammonia + NADPH + H+ (R00248, EC 1.4.1.4). Catalysed by glutamate dehydrogenase (NADP+): SAIL_13820.
  5-Oxopentanoate <=> Glutarate. 5-Oxopentanoate + NAD+ + H2O <=> Glutarate + NADH + H+ (R02401, EC 1.2.1.20). Catalysed by succinate-semialdehyde dehydrogenase / glutarate-semialdehyde dehydrogenase: SAIL_12370.
  Glycine <=> L-Serine. 5,10-Methylenetetrahydrofolate + Glycine + H2O <=> Tetrahydrofolate + L-Serine (R00945, EC 2.1.2.1). Catalysed by glycine hydroxymethyltransferase: SAIL_11870.
  D-Glycerate <=> 2-Phospho-D-glycerate. D-Glycerate + ATP <=> 2-Phospho-D-glycerate + ADP (R08572, EC 2.7.1.165). Catalysed by glycerate 2-kinase: SAIL_9390.
  2-Phospho-D-glycerate <=> Phosphoenolpyruvate. 2-Phospho-D-glycerate <=> Phosphoenolpyruvate + H2O (R00658, EC 4.2.1.11). Catalysed by enolase 1/2/3: SAIL_6720.
  (3S)-3-Hydroxyadipyl-CoA <=> 3-Oxoadipyl-CoA. (3S)-3-Hydroxyadipyl-CoA + NAD+ <=> 3-Oxoadipyl-CoA + NADH + H+ (R06941, EC 1.1.1.157, 1.1.1.35). Catalysed by 3-hydroxyacyl-CoA dehydrogenase: 3-hydroxybutyryl-CoA dehydrogenase.
  Formate + Tetrahydrofolate <=> 10-Formyltetrahydrofolate. Tetrahydrofolate + Formate + ATP <=> ADP + Orthophosphate + 10-Formyltetrahydrofolate (R00943, EC 6.3.4.3). Catalysed by formate--tetrahydrofolate ligase: SAIL_11690.
  10-Formyltetrahydrofolate <=> 5,10-Methenyltetrahydrofolate. 5,10-Methenyltetrahydrofolate + H2O <=> 10-Formyltetrahydrofolate + H+ (R01655, EC 3.5.4.9). Catalysed by methylenetetrahydrofolate dehydrogenase (NADP+) / methenyltetrahydrofolate cyclohydrolase: SAIL_6110.
  5,10-Methenyltetrahydrofolate <=> 5,10-Methylenetetrahydrofolate. 5,10-Methylenetetrahydrofolate + NADP+ <=> 5,10-Methenyltetrahydrofolate + NADPH (R01220, EC 1.5.1.5). Catalysed by methylenetetrahydrofolate dehydrogenase (NADP+) / methenyltetrahydrofolate cyclohydrolase: SAIL_6110.
  5,10-Methylenetetrahydrofolate <=> 5-Methyltetrahydrofolate. 5-Methyltetrahydrofolate + NAD+ <=> 5,10-Methylenetetrahydrofolate + NADH + H+ (R07168, EC 1.5.1.54). Catalysed by methionine synthase / methylenetetrahydrofolate reductase (NADH): SAIL_20500, SAIL_20510.
  L-Aspartate <=> 4-Phospho-L-aspartate. ATP + L-Aspartate <=> ADP + 4-Phospho-L-aspartate (R00480, EC 2.7.2.4). Catalysed by aspartate kinase: SAIL_4190.
  4-Phospho-L-aspartate <=> L-Aspartate 4-semialdehyde. L-Aspartate 4-semialdehyde + Orthophosphate + NADP+ <=> 4-Phospho-L-aspartate + NADPH + H+ (R02291, EC 1.2.1.11). Catalysed by aspartate-semialdehyde dehydrogenase: SAIL_11660.
  D-Galacturonate <=> D-Tagaturonate (R01983, EC 5.3.1.12). Catalysed by glucuronate isomerase: SAIL_8460.
  D-Fructose 6-phosphate <=> D-Fructose 1,6-bisphosphate. ATP + D-Fructose 6-phosphate <=> ADP + D-Fructose 1,6-bisphosphate (R00756, EC 2.7.1.11). Catalysed by 6-phosphofructokinase 1: SAIL_10590.
  Pyruvate <=> Phosphoenolpyruvate. ATP + Pyruvate <=> ADP + Phosphoenolpyruvate (R00200, EC 2.7.1.40). Catalysed by pyruvate kinase: SAIL_10600.
  Pyruvate <=> Acetyl-CoA. Pyruvate + CoA + NAD+ <=> Acetyl-CoA + CO2 + NADH + H+ (R00209, EC 1.2.1.104). Catalysed by pyruvate dehydrogenase E1 component subunit alpha: SAIL_10220; pyruvate dehydrogenase E1 component subunit beta: SAIL_10230; dihydrolipoyl dehydrogenase: SAIL_10250; pyruvate dehydrogenase E2 component (dihydrolipoyllysine-residue acetyltransferase): SAIL_10240.
  Pyruvate <=> Acetyl-CoA. Acetyl-CoA + Formate <=> CoA + Pyruvate (R00212, EC 2.3.1.54). Catalysed by formate C-acetyltransferase: SAIL_17850.
  Succinate semialdehyde <=> Succinate. Succinate semialdehyde + NAD+ + H2O <=> Succinate + NADH + H+ (R00713, EC 1.2.1.16). Catalysed by succinate-semialdehyde dehydrogenase / glutarate-semialdehyde dehydrogenase: SAIL_12370.
  Succinate semialdehyde <=> Succinate. Succinate semialdehyde + NADP+ + H2O <=> Succinate + NADPH + H+ (R00714, EC 1.2.1.16, 1.2.1.79). Catalysed by succinate-semialdehyde dehydrogenase / glutarate-semialdehyde dehydrogenase: SAIL_12370.
  (S)-3-Hydroxybutanoyl-CoA <=> Acetoacetyl-CoA. (S)-3-Hydroxybutanoyl-CoA + NADP+ <=> Acetoacetyl-CoA + NADPH + H+ (R01976, EC 1.1.1.157). Catalysed by 3-hydroxybutyryl-CoA dehydrogenase: 3-hydroxybutyryl-CoA dehydrogenase.
  2-Oxoglutarate <=> Succinyl-CoA. 2-Oxoglutarate + CoA + NAD+ <=> Succinyl-CoA + CO2 + NADH + H+ (R08549, EC 1.2.1.105). Catalysed by dihydrolipoyl dehydrogenase: SAIL_10250.
  3-Phospho-D-glycerate <=> 3-Phosphonooxypyruvate. 3-Phospho-D-glycerate + NAD+ <=> 3-Phosphonooxypyruvate + NADH + H+ (R01513, EC 1.1.1.95). Catalysed by D-3-phosphoglycerate dehydrogenase / 2-oxoglutarate reductase: SAIL_16200.
  D-Glyceraldehyde 3-phosphate <=> 3-Phospho-D-glycerate. D-Glyceraldehyde 3-phosphate + NADP+ + H2O <=> 3-Phospho-D-glycerate + NADPH + H+ (R01058, EC 1.2.1.9). Catalysed by glyceraldehyde-3-phosphate dehydrogenase (NADP+): SAIL_9680.
  D-Fructose 6-phosphate <=> D-Erythrose 4-phosphate. D-Fructose 6-phosphate + Orthophosphate <=> Acetyl phosphate + D-Erythrose 4-phosphate + H2O (R00761, EC 4.1.2.22). Catalysed by xylulose-5-phosphate/fructose-6-phosphate phosphoketolase: SAIL_18620.
  D-Ribose 5-phosphate <=> 5-Phospho-alpha-D-ribose 1-diphosphate. ATP + D-Ribose 5-phosphate <=> AMP + 5-Phospho-alpha-D-ribose 1-diphosphate (R01049, EC 2.7.6.1). Catalysed by ribose-phosphate pyrophosphokinase: SAIL_12090, SAIL_510.
  L-Serine <=> O-Acetyl-L-serine. L-Serine + Acetyl-CoA <=> O-Acetyl-L-serine + CoA (R00586, EC 2.3.1.30). Catalysed by serine O-acetyltransferase: SAIL_2710.
  Hydrogen sulfide + O-Acetyl-L-serine <=> Acetate + L-Cysteine. O-Acetyl-L-serine + Hydrogen sulfide <=> L-Cysteine + Acetate (R00897, EC 2.5.1.47). Catalysed by cysteine synthase: SAIL_4090.
  L-Serine <=> 5,10-Methylenetetrahydromethanopterin. L-Serine + 5,6,7,8-Tetrahydromethanopterin <=> 5,10-Methylenetetrahydromethanopterin + Glycine + H2O (R09099, EC 2.1.2.1). Catalysed by glycine hydroxymethyltransferase: SAIL_11870.
  2-Phospho-D-glycerate <=> 3-Phospho-D-glycerate (R01518, EC 5.4.2.11). Catalysed by 2,3-bisphosphoglycerate-dependent phosphoglycerate mutase: SAIL_7780, SAIL_9080.
  alpha-D-Glucose 6-phosphate <=> beta-D-Fructose 6-phosphate (R02740, EC 5.3.1.9). Catalysed by glucose-6-phosphate isomerase: SAIL_4850.
  2,3-Dihydroxytoluene <=> 2-Hydroxy-6-keto-2,4-heptadienoate. 2,3-Dihydroxytoluene + Oxygen <=> 2-Hydroxy-6-keto-2,4-heptadienoate (R04089, EC 1.13.11.2). Catalysed by catechol 2,3-dioxygenase: SAIL_20840.
  Ammonia <=> L-Glutamine. ATP + L-Glutamate + Ammonia <=> ADP + Orthophosphate + L-Glutamine (R00253, EC 6.3.1.2). Catalysed by glutamine synthetase: SAIL_18210.
  Acrylic acid <=> Acrylamide. Acrylic acid + Ammonia <=> Acrylamide + H2O (R05551, EC 3.5.1.4). Catalysed by amidase: SAIL_15350, SAIL_16640.
  3'-Phosphoadenylyl sulfate <=> Adenylyl sulfate. 3'-Phosphoadenylyl sulfate + H2O <=> Adenylyl sulfate + Orthophosphate (R00508, EC 3.1.3.7). Catalysed by bifunctional oligoribonuclease and PAP phosphatase NrnA: SAIL_6580.
  Carbamoyl phosphate <=> Ammonia + CO2. ATP + Ammonia + HCO3- <=> ADP + Carbamoyl phosphate + H2O (R00150, EC 2.7.2.2). Catalysed by carbamate kinase: SAIL_21190, SAIL_21620.
  D-Glucose 1-phosphate <=> UDP-glucose. UTP + D-Glucose 1-phosphate <=> Diphosphate + UDP-glucose (R00289, EC 2.7.7.9). Catalysed by UTP--glucose-1-phosphate uridylyltransferase: SAIL_4890.
  O-Phospho-L-serine <=> L-Serine. O-Phospho-L-serine + H2O <=> L-Serine + Orthophosphate (R00582, EC 3.1.3.3). Catalysed by phosphoserine phosphatase: SAIL_6690.
  (R)-Lactate <=> Pyruvate. (R)-Lactate + NAD+ <=> Pyruvate + NADH + H+ (R00704, EC 1.1.1.28). Catalysed by D-lactate dehydrogenase: SAIL_8390.
  Ethanol <=> Acetaldehyde. Ethanol + NAD+ <=> Acetaldehyde + NADH + H+ (R00754, EC 1.1.1.1). Catalysed by acetaldehyde dehydrogenase / alcohol dehydrogenase: Alcohol dehydrogenase; alcohol dehydrogenase, propanol-preferring: SAIL_910.
  D-Fructose 1-phosphate <=> Glycerone phosphate. D-Fructose 1-phosphate <=> Glycerone phosphate + D-Glyceraldehyde (R02568, EC 4.1.2.13). Catalysed by fructose-bisphosphate aldolase, class II: SAIL_1890.
  alpha-D-Glucose <=> beta-D-Glucose (R01602, EC 5.1.3.3). Catalysed by aldose 1-epimerase: SAIL_5480.
  beta-D-Glucose <=> beta-D-Glucose 6-phosphate. ATP + beta-D-Glucose <=> ADP + beta-D-Glucose 6-phosphate (R01600, EC 2.7.1.2). Catalysed by glucokinase: SAIL_5890.
  alpha-D-Glucose <=> alpha-D-Glucose 6-phosphate. ATP + alpha-D-Glucose <=> ADP + alpha-D-Glucose 6-phosphate (R01786, EC 2.7.1.2). Catalysed by glucokinase: SAIL_5890.
  D-Glucose 1-phosphate <=> alpha-D-Glucose 6-phosphate (R00959, EC 5.4.2.2). Catalysed by phosphoglucomutase: SAIL_11810, SAIL_6100.
  Butanal <=> Butanoyl-CoA. Butanal + CoA + NAD+ <=> Butanoyl-CoA + NADH + H+ (R01172, EC 1.2.1.10). Catalysed by acetaldehyde dehydrogenase / alcohol dehydrogenase: Alcohol dehydrogenase.
  Benzoyl phosphate <=> Benzoate. Benzoyl phosphate + H2O <=> Benzoate + Orthophosphate (R01421, EC 3.6.1.7). Catalysed by acylphosphatase: SAIL_16600.
  D-Glucuronate <=> D-Fructuronate (R01482, EC 5.3.1.12). Catalysed by glucuronate isomerase: SAIL_8460.
  L-Homoserine <=> O-Phospho-L-homoserine. ATP + L-Homoserine <=> ADP + O-Phospho-L-homoserine (R01771, EC 2.7.1.39). Catalysed by homoserine kinase: SAIL_12320.
  O-Phospho-L-homoserine <=> L-Threonine. O-Phospho-L-homoserine + H2O <=> L-Threonine + Orthophosphate (R01466, EC 4.2.3.1). Catalysed by threonine synthase: SAIL_920.
  L-Threonine <=> Glycine. L-Threonine <=> Glycine + Acetaldehyde (R00751, EC 4.1.2.48). Catalysed by threonine aldolase: SAIL_18140.
  L-Homoserine <=> L-Aspartate 4-semialdehyde. L-Homoserine + NAD+ <=> L-Aspartate 4-semialdehyde + NADH + H+ (R01773, EC 1.1.1.3). Catalysed by homoserine dehydrogenase: SAIL_12330.
  L-Homoserine <=> L-Aspartate 4-semialdehyde. L-Homoserine + NADP+ <=> L-Aspartate 4-semialdehyde + NADPH + H+ (R01775, EC 1.1.1.3). Catalysed by homoserine dehydrogenase: SAIL_12330.
  L-Rhamnulose 1-phosphate <=> (S)-Lactaldehyde + Glycerone phosphate. L-Rhamnulose 1-phosphate <=> Glycerone phosphate + (S)-Lactaldehyde (R02263, EC 4.1.2.19). Catalysed by rhamnulose-1-phosphate aldolase: SAIL_5360.
  (S)-Lactate <=> Pyruvate. (S)-Lactate + NAD+ <=> Pyruvate + NADH + H+ (R00703, EC 1.1.1.27). Catalysed by L-lactate dehydrogenase: SAIL_10770, SAIL_1900.
  N-Succinyl-LL-2,6-diaminoheptanedioate <=> LL-2,6-Diaminoheptanedioate. N-Succinyl-LL-2,6-diaminoheptanedioate + H2O <=> Succinate + LL-2,6-Diaminoheptanedioate (R02734, EC 3.5.1.18). Catalysed by succinyl-diaminopimelate desuccinylase: SAIL_16930.
  D-Fructose <=> D-Fructose 1-phosphate. Protein N(pi)-phospho-L-histidine + D-Fructose <=> Protein histidine + D-Fructose 1-phosphate (R03232, EC 2.7.1.202). Catalysed by fructose PTS system EIIBC or EIIC component: SAIL_13940.
  2-Carboxy-2,5-dihydro-5-oxofuran-2-acetate <=> 2-Oxo-2,3-dihydrofuran-5-acetate. 2-Carboxy-2,5-dihydro-5-oxofuran-2-acetate <=> 2-Oxo-2,3-dihydrofuran-5-acetate + CO2 (R03470, EC 4.1.1.44). Catalysed by 4-carboxymuconolactone decarboxylase: SAIL_5190.
  3-Hydroxy-5-methylhex-4-enoyl-CoA <=> 5-Methyl-3-oxo-4-hexenoyl-CoA. 3-Hydroxy-5-methylhex-4-enoyl-CoA + NAD+ <=> 5-Methyl-3-oxo-4-hexenoyl-CoA + NADH + H+ (R08094, EC 1.1.1.35). Catalysed by 3-hydroxyacyl-CoA dehydrogenase: 3-hydroxybutyryl-CoA dehydrogenase.
  O-Phospho-L-serine <=> 3-Phosphonooxypyruvate. O-Phospho-L-serine + 2-Oxoglutarate <=> 3-Phosphonooxypyruvate + L-Glutamate (R04173, EC 2.6.1.52). Catalysed by phosphoserine aminotransferase: SAIL_16230.
  3-Sulfocatechol <=> 2-Hydroxymuconate. 3-Sulfocatechol + Oxygen + H2O <=> 2-Hydroxymuconate + Sulfite (R07795, EC 1.13.11.2). Catalysed by catechol 2,3-dioxygenase: SAIL_20840.
  trans-3-Chloro-2-propene-1-ol <=> trans-3-Chloroallyl aldehyde. trans-3-Chloro-2-propene-1-ol + NAD+ <=> trans-3-Chloroallyl aldehyde + NADH + H+ (R05233, EC 1.1.1.1). Catalysed by acetaldehyde dehydrogenase / alcohol dehydrogenase: Alcohol dehydrogenase; alcohol dehydrogenase, propanol-preferring: SAIL_910.
  cis-3-Chloro-2-propene-1-ol <=> cis-3-Chloroallyl aldehyde. cis-3-Chloro-2-propene-1-ol + NAD+ <=> cis-3-Chloroallyl aldehyde + NADH + H+ (R05234, EC 1.1.1.1). Catalysed by acetaldehyde dehydrogenase / alcohol dehydrogenase: Alcohol dehydrogenase; alcohol dehydrogenase, propanol-preferring: SAIL_910.
  3-Vinylcatechol <=> 2-Hydroxy-6-oxoocta-2,4,7-trienoate. 3-Vinylcatechol + Oxygen <=> 2-Hydroxy-6-oxoocta-2,4,7-trienoate (R05404, EC 1.13.11.2). Catalysed by catechol 2,3-dioxygenase: SAIL_20840.
  4-Chlorocatechol <=> 5-Chloro-2-hydroxymuconic semialdehyde. 4-Chlorocatechol + Oxygen <=> 5-Chloro-2-hydroxymuconic semialdehyde (R05406, EC 1.13.11.2). Catalysed by catechol 2,3-dioxygenase: SAIL_20840.
  D-Mannonate <=> 2-Dehydro-3-deoxy-D-gluconate. D-Mannonate <=> 2-Dehydro-3-deoxy-D-gluconate + H2O (R05606, EC 4.2.1.8). Catalysed by mannonate dehydratase: SAIL_8470.
  1-Hydroxymethylnaphthalene <=> 1-Naphthaldehyde. 1-Hydroxymethylnaphthalene + NAD+ <=> 1-Naphthaldehyde + NADH + H+ (R06917, EC 1.1.1.1). Catalysed by acetaldehyde dehydrogenase / alcohol dehydrogenase: Alcohol dehydrogenase; alcohol dehydrogenase, propanol-preferring: SAIL_910.
  (2-Naphthyl)methanol <=> 2-Naphthaldehyde. (2-Naphthyl)methanol + NAD+ <=> 2-Naphthaldehyde + NADH + H+ (R06927, EC 1.1.1.1). Catalysed by acetaldehyde dehydrogenase / alcohol dehydrogenase: Alcohol dehydrogenase; alcohol dehydrogenase, propanol-preferring: SAIL_910.
  2-Phenylacetamide <=> Phenylacetic acid. 2-Phenylacetamide + H2O <=> Phenylacetic acid + Ammonia (R02540, EC 3.5.1.4). Catalysed by amidase: SAIL_15350, SAIL_16640.
  Benzamide <=> Benzoate. Benzamide + H2O <=> Benzoate + Ammonia (R05590, EC 3.5.1.4). Catalysed by amidase: SAIL_15350, SAIL_16640.
  scyllo-Inositol <=> 2,4,6/3,5-Pentahydroxycyclohexanone. scyllo-Inositol + NADP+ <=> 2,4,6/3,5-Pentahydroxycyclohexanone + NADPH + H+ (R09954, EC 1.1.1.-). Catalysed by scyllo-inositol 2-dehydrogenase (NADP+): SAIL_15990.

Modules complete in this genome
  Pentose phosphate pathway, non-oxidative phase, fructose-6P => ribose-5P (M00007)
  Ascorbate degradation, ascorbate => D-xylulose-5P (M00550)
  Phosphate acetyltransferase-acetate kinase pathway, acetyl-CoA => acetate (M00579)
